One subsystem of AGORA2 Escherichia coli O104 H4 str Ec11 9450, a genome-scale metabolic model of Escherichia coli O104 H4 str Ec11 9450, version 2.01: 1159 reactions (part 3 of 6).

- cerivastatin-M1-glucuronide [periplasm] + H+ [periplasm] => cerivastatin-M1-glucuronide [cytosol] + H+ [cytosol]. Glucuronate transport in via proton symport cerivastatin-M1-glucuronide, periplasmatic, no gene assigned.
- cerivastatin-M23-glucuronide [extracellular space] <=> cerivastatin-M23-glucuronide [periplasm]. cerivastatin-M23-glucuronide diffusion extracellular to periplasm, no gene assigned.
- cerivastatin-M23-glucuronide [periplasm] + H+ [periplasm] => cerivastatin-M23-glucuronide [cytosol] + H+ [cytosol]. Glucuronate transport in via proton symport cerivastatin-M23-glucuronide, periplasmatic, no gene assigned.
- Cyanate [extracellular space] <=> Cyanate [periplasm]. Cyanate diffusion extracellular to periplasm, no gene assigned.
- Cyanate [periplasm] + H+ [periplasm] => Cyanate [cytosol] + H+ [cytosol]. Cyanate transport via proton symport, periplasmatic, no gene assigned.
- Cytidine [extracellular space] <=> Cytidine [periplasm]. Cytidine diffusion extracellular to periplasm, no gene assigned.
- Cytidine [periplasm] + H+ [periplasm] => Cytidine [cytosol] + H+ [cytosol]. cytidine transport in via proton symport, periplasmatic, no gene assigned.
- Cytidine [periplasm] + Sodium [periplasm] => Cytidine [cytosol] + Sodium [cytosol]. Cytidine Transport in via Sodium Symport, periplasmatic, no gene assigned.
- Clonazepam [extracellular space] <=> Clonazepam [periplasm]. Clonazepam diffusion extracellular to periplasm, no gene assigned.
- Deaminated Amiodarone Glucuronide (M14) [extracellular space] <=> Deaminated Amiodarone Glucuronide (M14) [periplasm]. Deaminated Amiodarone Glucuronide (M14) diffusion extracellular to periplasm, no gene assigned.
- Deaminated Amiodarone Glucuronide (M14) [periplasm] + H+ [periplasm] => Deaminated Amiodarone Glucuronide (M14) [cytosol] + H+ [cytosol]. Glucuronate transport in via proton symport Deaminated Amiodarone Glucuronide (M14), periplasmatic, no gene assigned.
- Deaminated Amiodarone (M5) [cytosol] => Deaminated Amiodarone (M5) [periplasm]. beta-glucuronidase reaction product export Deaminated Amiodarone (M5), periplasmatic, no gene assigned.
- Deaminated Amiodarone (M5) [extracellular space] <=> Deaminated Amiodarone (M5) [periplasm]. Deaminated Amiodarone (M5) diffusion extracellular to periplasm, no gene assigned.
- 2-deoxyadenosine [extracellular space] <=> 2-deoxyadenosine [periplasm]. 2-deoxyadenosine diffusion extracellular to periplasm, no gene assigned.
- 2-deoxyadenosine [periplasm] + H+ [periplasm] <=> 2-deoxyadenosine [cytosol] + H+ [cytosol]. deoxyadenosine transport in via proton symport reversible, periplasmatic, no gene assigned.
- Diclofenac Acyl Glucuronide [extracellular space] <=> Diclofenac Acyl Glucuronide [periplasm]. Diclofenac Acyl Glucuronide diffusion extracellular to periplasm, no gene assigned.
- Diclofenac Acyl Glucuronide [periplasm] + H+ [periplasm] => Diclofenac Acyl Glucuronide [cytosol] + H+ [cytosol]. Glucuronate transport in via proton symport Diclofenac Acyl Glucuronide, periplasmatic, no gene assigned.
- Diclofenac [cytosol] => Diclofenac [periplasm]. beta-glucuronidase reaction product export Diclofenac, periplasmatic, no gene assigned.
- Diclofenac [extracellular space] <=> Diclofenac [periplasm]. Diclofenac diffusion extracellular to periplasm, no gene assigned.
- deoxycholic acid [extracellular space] <=> deoxycholic acid [periplasm]. deoxycholic acid diffusion extracellular to periplasm, no gene assigned.
- Deoxycytidine [extracellular space] <=> Deoxycytidine [periplasm]. Deoxycytidine diffusion extracellular to periplasm, no gene assigned.
- Deoxycytidine [periplasm] + H+ [periplasm] <=> Deoxycytidine [cytosol] + H+ [cytosol]. deoxycytidine transport in via proton symport reversible, periplasmatic, no gene assigned.
- Di-N-Desethylamiodarone Glucuronide Conjugate (DDEA_Glc) [extracellular space] <=> Di-N-Desethylamiodarone Glucuronide Conjugate (DDEA_Glc) [periplasm]. Di-N-Desethylamiodarone Glucuronide Conjugate (DDEA_Glc)  diffusion extracellular to periplasm, no gene assigned.
- Di-N-Desethylamiodarone Glucuronide Conjugate (DDEA_Glc) [periplasm] + H+ [periplasm] => Di-N-Desethylamiodarone Glucuronide Conjugate (DDEA_Glc) [cytosol] + H+ [cytosol]. Glucuronate transport in via proton symport Di-N-Desethylamiodarone Glucuronide Conjugate (DDEA_Glc), periplasmatic, no gene assigned.
- Di-N-Desethylamiodarone (DDEA) [cytosol] => Di-N-Desethylamiodarone (DDEA) [periplasm]. beta-glucuronidase reaction product export Di-N-Desethylamiodarone (DDEA), periplasmatic, no gene assigned.
- Di-N-Desethylamiodarone (DDEA) [extracellular space] <=> Di-N-Desethylamiodarone (DDEA) [periplasm]. Di-N-Desethylamiodarone (DDEA)  diffusion extracellular to periplasm, no gene assigned.
- Desmethylastemozole Glucuronide [extracellular space] <=> Desmethylastemozole Glucuronide [periplasm]. Desmethylastemozole Glucuronide diffusion extracellular to periplasm, no gene assigned.
- Desmethylastemozole Glucuronide [periplasm] + H+ [periplasm] => Desmethylastemozole Glucuronide [cytosol] + H+ [cytosol]. Glucuronate transport in via proton symport Desmethylastemozole Glucuronide, periplasmatic, no gene assigned.
- Desmethylastemizole [cytosol] => Desmethylastemizole [periplasm]. beta-glucuronidase reaction product export Desmethylastemizole, periplasmatic, no gene assigned.
- Desmethylastemizole [extracellular space] <=> Desmethylastemizole [periplasm]. Desmethylastemizole diffusion extracellular to periplasm, no gene assigned.
- Gemcitabine [extracellular space] <=> Gemcitabine [periplasm]. Gemcitabine diffusion extracellular to periplasm, no gene assigned.
- Gemcitabine + H2O + H+ => 2,2-Difluorodeoxyuridine + Ammonium in the periplasm. Cytidine Deaminase (Gemcitabine), periplasmatic, no gene assigned.
- 2,2-Difluorodeoxyuridine [extracellular space] <=> 2,2-Difluorodeoxyuridine [periplasm]. 2,2-Difluorodeoxyuridine diffusion extracellular to periplasm, no gene assigned.
- glycochenodeoxycholate [extracellular space] <=> glycochenodeoxycholate [periplasm]. glycochenodeoxycholate diffusion extracellular to periplasm, no gene assigned.
- Deoxyguanosine [extracellular space] <=> Deoxyguanosine [periplasm]. Deoxyguanosine diffusion extracellular to periplasm, no gene assigned.
- Deoxyguanosine [periplasm] + H+ [periplasm] => Deoxyguanosine [cytosol] + H+ [cytosol]. deoxyguanosine transport in via proton symport, periplasmatic, no gene assigned.
- 5,6-Dihydro-5-fluorouracil [extracellular space] <=> 5,6-Dihydro-5-fluorouracil [periplasm]. 5,6-Dihydro-5-fluorouracil diffusion extracellular to periplasm, no gene assigned.
- 5,6-Dihydro-5-fluorouracil [periplasm] <=> 5,6-Dihydro-5-fluorouracil [cytosol]. 5,6-Dihydro 5-Fluoro Uracil Transport via Faciliated Diffusion, periplasmatic, no gene assigned.
- 2,3-dihydroxicinnamic acid [extracellular space] <=> 2,3-dihydroxicinnamic acid [periplasm]. 2,3-dihydroxicinnamic acid diffusion extracellular to periplasm, no gene assigned.
- 2,3-dihydroxicinnamic acid [periplasm] + H+ [periplasm] <=> 2,3-dihydroxicinnamic acid [cytosol] + H+ [cytosol]. 2,3-dihydroxicinnamic acid transport in via proton symport reversible, periplasmatic, no gene assigned.
- 3-(2,3-Dihydroxyphenyl)propanoate [extracellular space] <=> 3-(2,3-Dihydroxyphenyl)propanoate [periplasm]. 3-(2,3-Dihydroxyphenyl)propanoate diffusion extracellular to periplasm, no gene assigned.
- 3-(2,3-Dihydroxyphenyl)propanoate [periplasm] + H+ [periplasm] <=> 3-(2,3-Dihydroxyphenyl)propanoate [cytosol] + H+ [cytosol]. 3-(2,3-Dihydroxyphenyl)propanoate transport in via proton symport reversible, periplasmatic, no gene assigned.
- Digoxin 16-Glucuronide [extracellular space] <=> Digoxin 16-Glucuronide [periplasm]. Digoxin 16-Glucuronide diffusion extracellular to periplasm, no gene assigned.
- Digoxin 16-Glucuronide [periplasm] + H+ [periplasm] => Digoxin 16-Glucuronide [cytosol] + H+ [cytosol]. Glucuronate transport in via proton symport Digoxin 16-Glucuronide, periplasmatic, no gene assigned.
- Digoxin [cytosol] => Digoxin [periplasm]. beta-glucuronidase reaction product export Digoxin, periplasmatic, no gene assigned.
- Digoxin [extracellular space] <=> Digoxin [periplasm]. Digoxin diffusion extracellular to periplasm, no gene assigned.
- Deoxyinosine [extracellular space] <=> Deoxyinosine [periplasm]. Deoxyinosine diffusion extracellular to periplasm, no gene assigned.
- Deoxyinosine [periplasm] + H+ [periplasm] => Deoxyinosine [cytosol] + H+ [cytosol]. deoxyinosine transport in via proton symport, periplasmatic, no gene assigned.
- Deleobuvir Glucuronide [extracellular space] <=> Deleobuvir Glucuronide [periplasm]. Deleobuvir Glucuronide diffusion extracellular to periplasm, no gene assigned.
- Deleobuvir Glucuronide [periplasm] + H+ [periplasm] => Deleobuvir Glucuronide [cytosol] + H+ [cytosol]. Glucuronate transport in via proton symport Deleobuvir Glucuronide, periplasmatic, no gene assigned.
- Deleobuvir [cytosol] => Deleobuvir [periplasm]. beta-glucuronidase reaction product export Deleobuvir, periplasmatic, no gene assigned.
- Deleobuvir [extracellular space] <=> Deleobuvir [periplasm]. Deleobuvir diffusion extracellular to periplasm, no gene assigned.
- Dimethylamine [extracellular space] <=> Dimethylamine [periplasm]. Dimethylamine diffusion extracellular to periplasm, no gene assigned.
- Dimethylamine [periplasm] + H+ [periplasm] <=> Dimethylamine [cytosol] + H+ [cytosol]. Dimethylamine transport via proton symport, reversible, periplasmatic, no gene assigned.
- Dimethyl sulfoxide [extracellular space] <=> Dimethyl sulfoxide [periplasm]. Dimethyl sulfoxide diffusion extracellular to periplasm, no gene assigned.
- Dimethyl sulfide [extracellular space] <=> Dimethyl sulfide [periplasm]. Dimethyl sulfide diffusion extracellular to periplasm, no gene assigned.
- 5-O-Desmethyl Donepezil [cytosol] => 5-O-Desmethyl Donepezil [periplasm]. beta-glucuronidase reaction product export 5-O-Desmethyl Donepezil, periplasmatic, no gene assigned.
- 5-O-Desmethyl Donepezil [extracellular space] <=> 5-O-Desmethyl Donepezil [periplasm]. 5-O-Desmethyl Donepezil diffusion extracellular to periplasm, no gene assigned.
- 6-O-Desmethyldonepezil [cytosol] => 6-O-Desmethyldonepezil [periplasm]. beta-glucuronidase reaction product export 6-O-Desmethyldonepezil, periplasmatic, no gene assigned.
- 6-O-Desmethyldonepezil [extracellular space] <=> 6-O-Desmethyldonepezil [periplasm]. 6-O-Desmethyldonepezil diffusion extracellular to periplasm, no gene assigned.
- Donepezil Metabolite M11 [extracellular space] <=> Donepezil Metabolite M11 [periplasm]. Donepezil Metabolite M11 diffusion extracellular to periplasm, no gene assigned.
- Donepezil Metabolite M11 [periplasm] + H+ [periplasm] => Donepezil Metabolite M11 [cytosol] + H+ [cytosol]. Glucuronate transport in via proton symport Donepezil Metabolite M11, periplasmatic, no gene assigned.
- Donepezil Metabolite M12 [extracellular space] <=> Donepezil Metabolite M12 [periplasm]. Donepezil Metabolite M12 diffusion extracellular to periplasm, no gene assigned.
- Donepezil Metabolite M12 [periplasm] + H+ [periplasm] => Donepezil Metabolite M12 [cytosol] + H+ [cytosol]. Glucuronate transport in via proton symport Donepezil Metabolite M12, periplasmatic, no gene assigned.
- Donepezil Metabolite M13 [extracellular space] <=> Donepezil Metabolite M13 [periplasm]. Donepezil Metabolite M13 diffusion extracellular to periplasm, no gene assigned.
- Donepezil Metabolite M13 [periplasm] + H+ [periplasm] => Donepezil Metabolite M13 [cytosol] + H+ [cytosol]. Glucuronate transport in via proton symport Donepezil Metabolite M13, periplasmatic, no gene assigned.
- Donepezil Metabolite M14 [extracellular space] <=> Donepezil Metabolite M14 [periplasm]. Donepezil Metabolite M14 diffusion extracellular to periplasm, no gene assigned.
- Donepezil Metabolite M14 [periplasm] + H+ [periplasm] => Donepezil Metabolite M14 [cytosol] + H+ [cytosol]. Glucuronate transport in via proton symport Donepezil Metabolite M14, periplasmatic, no gene assigned.
- Donepezil Metabolite M9 [cytosol] => Donepezil Metabolite M9 [periplasm]. beta-glucuronidase reaction product export Donepezil Metabolite M9, periplasmatic, no gene assigned.
- Donepezil Metabolite M9 [extracellular space] <=> Donepezil Metabolite M9 [periplasm]. Donepezil Metabolite M9 diffusion extracellular to periplasm, no gene assigned.
- Etravarine Dihydroxylated Glucuronide [extracellular space] <=> Etravarine Dihydroxylated Glucuronide [periplasm]. Etravarine Dihydroxylated Glucuronide diffusion extracellular to periplasm, no gene assigned.
- Etravarine Dihydroxylated Glucuronide [periplasm] + H+ [periplasm] => Etravarine Dihydroxylated Glucuronide [cytosol] + H+ [cytosol]. Glucuronate transport in via proton symport Etravarine Dihydroxylated Glucuronide, periplasmatic, no gene assigned.
- Etravarine Dihydroxylated (M4, M5, M6) [cytosol] => Etravarine Dihydroxylated (M4, M5, M6) [periplasm]. beta-glucuronidase reaction product export Etravarine Dihydroxylated (M4  M5  M6), periplasmatic, no gene assigned.
- Etravarine Dihydroxylated (M4, M5, M6) [extracellular space] <=> Etravarine Dihydroxylated (M4, M5, M6) [periplasm]. Etravarine Dihydroxylated (M4, M5, M6) diffusion extracellular to periplasm, no gene assigned.
- Dihydroxyvoriconazole Glucuronide [extracellular space] <=> Dihydroxyvoriconazole Glucuronide [periplasm]. Dihydroxyvoriconazole Glucuronide diffusion extracellular to periplasm, no gene assigned.
- Dihydroxyvoriconazole Glucuronide [periplasm] + H+ [periplasm] => Dihydroxyvoriconazole Glucuronide [cytosol] + H+ [cytosol]. Glucuronate transport in via proton symport Dihydroxyvoriconazole Glucuronide, periplasmatic, no gene assigned.
- Dihydroxyvoriconazole [cytosol] => Dihydroxyvoriconazole [periplasm]. beta-glucuronidase reaction product export Dihydroxyvoriconazole, periplasmatic, no gene assigned.
- Dihydroxyvoriconazole [extracellular space] <=> Dihydroxyvoriconazole [periplasm]. Dihydroxyvoriconazole diffusion extracellular to periplasm, no gene assigned.
- 2-deoxy-D-ribose [extracellular space] <=> 2-deoxy-D-ribose [periplasm]. 2-deoxy-D-ribose diffusion extracellular to periplasm, no gene assigned.
- ATP [cytosol] + 2-deoxy-D-ribose [periplasm] + H2O [cytosol] => ADP [cytosol] + 2-deoxy-D-ribose [cytosol] + H+ [cytosol] + phosphate [cytosol]. Deoxyribose transport via ABC system, periplasmatic, no gene assigned.
- Deoxyuridine [extracellular space] <=> Deoxyuridine [periplasm]. Deoxyuridine diffusion extracellular to periplasm, no gene assigned.
- Deoxyuridine [periplasm] + H+ [periplasm] => Deoxyuridine [cytosol] + H+ [cytosol]. deoxyuridine transport in via proton symport, periplasmatic, no gene assigned.
- Dextrorphan O-Glucuronide [extracellular space] <=> Dextrorphan O-Glucuronide [periplasm]. Dextrorphan O-Glucuronide diffusion extracellular to periplasm, no gene assigned.
- Dextrorphan O-Glucuronide [periplasm] + H+ [periplasm] => Dextrorphan O-Glucuronide [cytosol] + H+ [cytosol]. Glucuronate transport in via proton symport Dextrorphan O-Glucuronide, periplasmatic, no gene assigned.
- Dextrorphan [cytosol] => Dextrorphan [periplasm]. beta-glucuronidase reaction product export Dextrorphan, periplasmatic, no gene assigned.
- Dextrorphan [extracellular space] <=> Dextrorphan [periplasm]. Dextrorphan diffusion extracellular to periplasm, no gene assigned.
- Efavirenz Glucuronide [extracellular space] <=> Efavirenz Glucuronide [periplasm]. Efavirenz Glucuronide diffusion extracellular to periplasm, no gene assigned.
- Efavirenz Glucuronide [periplasm] + H+ [periplasm] => Efavirenz Glucuronide [cytosol] + H+ [cytosol]. Glucuronate transport in via proton symport Efavirenz Glucuronide, periplasmatic, no gene assigned.
- Efavirenz [cytosol] => Efavirenz [periplasm]. beta-glucuronidase reaction product export Efavirenz, periplasmatic, no gene assigned.
- Efavirenz [extracellular space] <=> Efavirenz [periplasm]. Efavirenz diffusion extracellular to periplasm, no gene assigned.
- Eltrombopag Glucuronide (M2) [extracellular space] <=> Eltrombopag Glucuronide (M2) [periplasm]. Eltrombopag Glucuronide (M2) diffusion extracellular to periplasm, no gene assigned.
- Eltrombopag Glucuronide (M2) [periplasm] + H+ [periplasm] => Eltrombopag Glucuronide (M2) [cytosol] + H+ [cytosol]. Glucuronate transport in via proton symport Eltrombopag Glucuronide (M2), periplasmatic, no gene assigned.
- Eltrombopag M3 (Glucuronide Conjugate) [extracellular space] <=> Eltrombopag M3 (Glucuronide Conjugate) [periplasm]. Eltrombopag M3 (Glucuronide Conjugate) diffusion extracellular to periplasm, no gene assigned.
- Eltrombopag M3 (Glucuronide Conjugate) [periplasm] + H+ [periplasm] => Eltrombopag M3 (Glucuronide Conjugate) [cytosol] + H+ [cytosol]. Glucuronate transport in via proton symport Eltrombopag M3 (Glucuronide Conjugate), periplasmatic, no gene assigned.
- Eltrombopag M4 (Glucuronide Conjugate) [extracellular space] <=> Eltrombopag M4 (Glucuronide Conjugate) [periplasm]. Eltrombopag M4 (Glucuronide Conjugate) diffusion extracellular to periplasm, no gene assigned.
- Eltrombopag M4 (Glucuronide Conjugate) [periplasm] + H+ [periplasm] => Eltrombopag M4 (Glucuronide Conjugate) [cytosol] + H+ [cytosol]. Glucuronate transport in via proton symport Eltrombopag M4 (Glucuronide Conjugate), periplasmatic, no gene assigned.
- Eltrombopag [cytosol] => Eltrombopag [periplasm]. beta-glucuronidase reaction product export Eltrombopag, periplasmatic, no gene assigned.
- Eltrombopag [extracellular space] <=> Eltrombopag [periplasm]. Eltrombopag diffusion extracellular to periplasm, no gene assigned.
- 17beta-estradiol 3-glucosiduronic acid [extracellular space] <=> 17beta-estradiol 3-glucosiduronic acid [periplasm]. 17beta-estradiol 3-glucosiduronic acid diffusion extracellular to periplasm, no gene assigned.
- 17beta-estradiol 3-glucosiduronic acid [periplasm] + H+ [periplasm] => 17beta-estradiol 3-glucosiduronic acid [cytosol] + H+ [cytosol]. Glucuronate transport in via proton symport estradiol-17-glucuronide, periplasmatic, no gene assigned.
- Estradiol c [cytosol] => Estradiol c [periplasm]. beta-glucuronidase reaction product export estradiol, periplasmatic, no gene assigned.
- Estradiol c [extracellular space] <=> Estradiol c [periplasm]. estradiol diffusion extracellular to periplasm, no gene assigned.
- 16-Glucuronide-estriol [extracellular space] <=> 16-Glucuronide-estriol [periplasm]. 16-Glucuronide-estriol diffusion extracellular to periplasm, no gene assigned.
- 16-Glucuronide-estriol [periplasm] + H+ [periplasm] => 16-Glucuronide-estriol [cytosol] + H+ [cytosol]. Glucuronate transport in via proton symport estriol-16-glucuronide, periplasmatic, no gene assigned.
- Estriol c [cytosol] => Estriol c [periplasm]. beta-glucuronidase reaction product export estriol, periplasmatic, no gene assigned.
- Estriol c [extracellular space] <=> Estriol c [periplasm]. estriol diffusion extracellular to periplasm, no gene assigned.
- estrone 3-glucosiduronic acid [extracellular space] <=> estrone 3-glucosiduronic acid [periplasm]. estrone 3-glucosiduronic acid diffusion extracellular to periplasm, no gene assigned.
- estrone 3-glucosiduronic acid [periplasm] + H+ [periplasm] => estrone 3-glucosiduronic acid [cytosol] + H+ [cytosol]. Glucuronate transport in via proton symport Estrone-3-glucuronide, periplasmatic, no gene assigned.
- Estrone cytosol [extracellular space] <=> Estrone cytosol [periplasm]. estrone diffusion extracellular to periplasm, no gene assigned.
- Estrone cytosol [cytosol] => Estrone cytosol [periplasm]. beta-glucuronidase reaction product export estrone, periplasmatic, no gene assigned.
- Ethanolamine [extracellular space] <=> Ethanolamine [periplasm]. etha[c] diffusion extracellular to periplasm, no gene assigned.
- Ethanolamine [periplasm] + H+ [periplasm] => Ethanolamine [cytosol] + H+ [cytosol]. Ethanolamine transport in via proton symport, periplasmatic, no gene assigned.
- ethanesulfonate [extracellular space] <=> ethanesulfonate [periplasm]. ethanesulfonate diffusion extracellular to periplasm, no gene assigned.
- ATP [cytosol] + ethanesulfonate [periplasm] + H2O [cytosol] => ADP [cytosol] + ethanesulfonate [cytosol] + H+ [cytosol] + phosphate [cytosol]. ethanesulfonate transport via ABC system, periplasmatic, no gene assigned.
- Ethanol [extracellular space] <=> Ethanol [periplasm]. ethanol diffusion extracellular to periplasm, no gene assigned.
- Ethanol [periplasm] + H+ [periplasm] <=> Ethanol [cytosol] + H+ [cytosol]. ethanol reversible transport via proton symport, periplasmatic, no gene assigned.
- Ezetimibe Glucuronide [extracellular space] <=> Ezetimibe Glucuronide [periplasm]. Ezetimibe Glucuronide diffusion extracellular to periplasm, no gene assigned.
- Ezetimibe Glucuronide [periplasm] + H+ [periplasm] => Ezetimibe Glucuronide [cytosol] + H+ [cytosol]. Glucuronate transport in via proton symport Ezetimibe Glucuronide, periplasmatic, no gene assigned.
- Ezetimibe [cytosol] => Ezetimibe [periplasm]. beta-glucuronidase reaction product export Ezetimibe, periplasmatic, no gene assigned.
- Ezetimibe [extracellular space] <=> Ezetimibe [periplasm]. Ezetimibe diffusion extracellular to periplasm, no gene assigned.
- formaldehyde [extracellular space] <=> formaldehyde [periplasm]. formaldehyde diffusion extracellular to periplasm, no gene assigned.
- formaldehyde [periplasm] <=> formaldehyde [cytosol]. Free Diffusion, periplasmatic, no gene assigned.
- 5-Fluorocytosine [extracellular space] <=> 5-Fluorocytosine [periplasm]. 5-Fluorocytosine diffusion extracellular to periplasm, no gene assigned.
- 5-Fluorocytosine [periplasm] <=> 5-Fluorocytosine [cytosol]. 5-fluorocytosine transport via Faciliated Diffusion, periplasmatic, no gene assigned.
- Fe2+ [extracellular space] <=> Fe2+ [periplasm]. Fe2+ diffusion extracellular to periplasm, no gene assigned.
- ATP [cytosol] + Fe2+ [periplasm] + H2O [cytosol] => ADP [cytosol] + Fe2+ [cytosol] + H+ [cytosol] + phosphate [cytosol]. iron (II) transport via ABC system, periplasmatic, no gene assigned.
- Fe3+ [extracellular space] <=> Fe3+ [periplasm]. Fe3+ diffusion extracellular to periplasm, no gene assigned.
- ATP [cytosol] + Fe3+ [periplasm] + H2O [cytosol] => ADP [cytosol] + Fe3+ [cytosol] + H+ [cytosol] + phosphate [cytosol]. iron (III) transport via ABC system, periplasmatic (EC 3.6.3.30), no gene assigned.
- Fe3+ [periplasm] => Fe3+ [cytosol]. iron III transport, periplasmatic, no gene assigned.
- Ferrichrome [extracellular space] <=> Ferrichrome [periplasm]. Ferrichrome diffusion extracellular to periplasm, no gene assigned.
- ATP [cytosol] + Ferrichrome [periplasm] + H2O [cytosol] => ADP [cytosol] + Ferrichrome [cytosol] + H+ [cytosol] + phosphate [cytosol]. Ferrichrome transport via ABC module, periplasmatic (EC 3.6.3.34), no gene assigned.
- Folate [cytosol] => Folate [periplasm]. Folate secretion, periplasmatic, no gene assigned.
- Folate [extracellular space] <=> Folate [periplasm]. Folate diffusion extracellular to periplasm, no gene assigned.
- Formate [extracellular space] <=> Formate [periplasm]. Formate diffusion extracellular to periplasm, no gene assigned.
- Formate [periplasm] + H+ [periplasm] <=> Formate [cytosol] + H+ [cytosol]. formate transport in via proton symport, periplasmatic, no gene assigned.
- D-Fructuronate [extracellular space] <=> D-Fructuronate [periplasm]. D-Fructuronate diffusion extracellular to periplasm, no gene assigned.
- D-Fructuronate [periplasm] + H+ [periplasm] <=> D-Fructuronate [cytosol] + H+ [cytosol]. D-fructuronate transport via proton symport, reversible, periplasmatic, no gene assigned.
- D-Fructose [extracellular space] <=> D-Fructose [periplasm]. D-Fructose diffusion extracellular to periplasm, no gene assigned.
- D-Fructose [periplasm] + Phosphoenolpyruvate [cytosol] => D-Fructose 1-phosphate [cytosol] + Pyruvate [cytosol]. D-fructose transport via PEP:Pyr PTS, periplasmatic, no gene assigned.
- L-Fucose 1-phosphate [extracellular space] <=> L-Fucose 1-phosphate [periplasm]. L-Fucose 1-phosphate diffusion extracellular to periplasm, no gene assigned.
- L-Fucose 1-phosphate [periplasm] + 2 phosphate [cytosol] <=> L-Fucose 1-phosphate [cytosol] + 2 phosphate [periplasm]. Fucose 1-phosphate transport via phosphate antiport, periplasmatic, no gene assigned.
- Fumarate [extracellular space] <=> Fumarate [periplasm]. Fumarate diffusion extracellular to periplasm, no gene assigned.
- Fumarate [periplasm] + 2 H+ [periplasm] => Fumarate [cytosol] + 2 H+ [cytosol]. Fumarate transport via proton symport (2 H), periplasmatic, no gene assigned.
- Fumarate [cytosol] <=> Fumarate [periplasm]. Fumarate transport via diffusion, periplasmatic, no gene assigned.
- Fumarate [periplasm] + H+ [periplasm] => Fumarate [cytosol] + H+ [cytosol]. fumarate irreversible transport via symport, periplasmatic, no gene assigned.
- fluvstatin-glucuronide [extracellular space] <=> fluvstatin-glucuronide [periplasm]. fluvstatin-glucuronide diffusion extracellular to periplasm, no gene assigned.
- fluvstatin-glucuronide [periplasm] + H+ [periplasm] => fluvstatin-glucuronide [cytosol] + H+ [cytosol]. Glucuronate transport in via proton symport fluvstatin-glucuronide, periplasmatic, no gene assigned.
- des-isopropyl-dihydro-fluvastatin-tetranor-glucuronide [extracellular space] <=> des-isopropyl-dihydro-fluvastatin-tetranor-glucuronide [periplasm]. des-isopropyl-dihydro-fluvastatin-tetranor-glucuronide diffusion extracellular to periplasm, no gene assigned.
- des-isopropyl-dihydro-fluvastatin-tetranor-glucuronide [periplasm] + H+ [periplasm] => des-isopropyl-dihydro-fluvastatin-tetranor-glucuronide [cytosol] + H+ [cytosol]. Glucuronate transport in via proton symport des-isopropyl-dihydro-fluvastatin-tetranor-glucuronide, periplasmatic, no gene assigned.
- des-isopropyl-dihydro-fluvastatin-tetranor [cytosol] => des-isopropyl-dihydro-fluvastatin-tetranor [periplasm]. beta-glucuronidase reaction product export des-isopropyl-dihydro-fluvastatin-tetranor, periplasmatic, no gene assigned.
- des-isopropyl-dihydro-fluvastatin-tetranor [extracellular space] <=> des-isopropyl-dihydro-fluvastatin-tetranor [periplasm]. des-isopropyl-dihydro-fluvastatin-tetranor diffusion extracellular to periplasm, no gene assigned.
- fluvastatin [cytosol] => fluvastatin [periplasm]. beta-glucuronidase reaction product export fluvastatin, periplasmatic, no gene assigned.
- fluvastatin [extracellular space] <=> fluvastatin [periplasm]. fluvastatin diffusion extracellular to periplasm, no gene assigned.
- D-Glucose 6-phosphate [extracellular space] <=> D-Glucose 6-phosphate [periplasm]. D-Glucose 6-phosphate diffusion extracellular to periplasm, no gene assigned.
- D-Glucose 6-phosphate [periplasm] + 2 phosphate [cytosol] => D-Glucose 6-phosphate [cytosol] + 2 phosphate [periplasm]. Glucose-6-phosphate transport via phosphate antiport, periplasmatic, no gene assigned.
- D-Galactonate [extracellular space] <=> D-Galactonate [periplasm]. D-Galactonate diffusion extracellular to periplasm, no gene assigned.
- D-Galactonate [periplasm] + H+ [periplasm] <=> D-Galactonate [cytosol] + H+ [cytosol]. D-galactonate transport via proton symport, reversible, periplasmatic, no gene assigned.
- D-Galactarate [extracellular space] <=> D-Galactarate [periplasm]. D-Galactarate diffusion extracellular to periplasm, no gene assigned.
- D-Galactarate [periplasm] + H+ [periplasm] <=> D-Galactarate [cytosol] + H+ [cytosol]. galactarate transport in via proton symport, periplasmatic, no gene assigned.
- galactitol [extracellular space] <=> galactitol [periplasm]. galactitol diffusion extracellular to periplasm, no gene assigned.
- galactitol [periplasm] + Phosphoenolpyruvate [cytosol] => Galactitol 1-phosphate [cytosol] + Pyruvate [cytosol]. Galactitol transport via PEP:Pyr PTS, periplasmatic, no gene assigned.
- D-Galacturonate [cytosol] + H+ [cytosol] <=> D-Galacturonate [periplasm] + H+ [periplasm]. galacturonate transport in via proton symport, periplasmatic, no gene assigned.
- D-Galacturonate [extracellular space] <=> D-Galacturonate [periplasm]. D-Galacturonate diffusion extracellular to periplasm, no gene assigned.
- D-Galactose [extracellular space] <=> D-Galactose [periplasm]. D-Galactose diffusion extracellular to periplasm, no gene assigned.
- ATP [cytosol] + D-Galactose [periplasm] + H2O [cytosol] => ADP [cytosol] + D-Galactose [cytosol] + H+ [cytosol] + phosphate [cytosol]. D-galactose transport via ABC system, periplasmatic (EC 3.6.3.17), no gene assigned.
- D-Galactose [periplasm] <=> D-Galactose [cytosol]. Galactose Transport (Uniport), periplasmatic, no gene assigned.
- D-Galactose [periplasm] + 2 H+ [periplasm] => D-Galactose [cytosol] + 2 H+ [cytosol]. D-Galactose Transport via Proton Symport, periplasmatic, no gene assigned.
- D-Glucosamine [extracellular space] <=> D-Glucosamine [periplasm]. D-Glucosamine diffusion extracellular to periplasm, no gene assigned.
- D-Glucosamine [periplasm] + Phosphoenolpyruvate [cytosol] => D-Glucosamine 6-phosphate [cytosol] + Pyruvate [cytosol]. D-glucosamine transport via PEP:Pyr PTS, periplasmatic, no gene assigned.
- gamma-butyrobetaine [cytosol] => gamma-butyrobetaine [periplasm]. gamma-butyrobetaine transport, periplasmatic, no gene assigned.
- glycocholate [extracellular space] <=> glycocholate [periplasm]. Glycocholate diffusion extracellular to periplasm, no gene assigned.
- glucuronide-conjugate of 3-methoxy-acetaminophen [extracellular space] <=> glucuronide-conjugate of 3-methoxy-acetaminophen [periplasm]. glucuronide-conjugate of 3-methoxy-acetaminophen diffusion extracellular to periplasm, no gene assigned.
- glucuronide-conjugate of 3-methoxy-acetaminophen [periplasm] + H+ [periplasm] => glucuronide-conjugate of 3-methoxy-acetaminophen [cytosol] + H+ [cytosol]. Glucuronate transport in via proton symport glucuronide-conjugate of 3-methoxy-acetaminophen, periplasmatic, no gene assigned.
- D-gluconate [extracellular space] <=> D-gluconate [periplasm]. D-gluconate diffusion extracellular to periplasm, no gene assigned.
- D-gluconate [periplasm] + H+ [periplasm] <=> D-gluconate [cytosol] + H+ [cytosol]. D-gluconate transport via proton symport, reversible, periplasmatic, no gene assigned.
- D-glucarate(2-) [extracellular space] <=> D-glucarate(2-) [periplasm]. D-glucarate(2-) diffusion extracellular to periplasm, no gene assigned.
- D-glucarate(2-) [periplasm] + H+ [periplasm] <=> D-glucarate(2-) [cytosol] + H+ [cytosol]. glucarate transport in via proton symport, periplasmatic, no gene assigned.
- D-glucuronate [extracellular space] <=> D-glucuronate [periplasm]. D-glucuronate diffusion extracellular to periplasm, no gene assigned.
- D-glucuronate [periplasm] + H+ [periplasm] <=> D-glucuronate [cytosol] + H+ [cytosol]. glucuronate transport in via proton symport, periplasmatic, no gene assigned.
- D-glucose [extracellular space] <=> D-glucose [periplasm]. D-glucose diffusion extracellular to periplasm, no gene assigned.
- ATP [cytosol] + D-glucose [periplasm] + H2O [cytosol] => ADP [cytosol] + D-glucose [cytosol] + H+ [cytosol] + phosphate [cytosol]. D-glucose transport via ABC system, periplasmatic (EC 3.6.3.17), no gene assigned.
- D-glucose [periplasm] + Phosphoenolpyruvate [cytosol] => D-Glucose 6-phosphate [cytosol] + Pyruvate [cytosol]. D-glucose transport via PEP:Pyr PTS, periplasmatic, no gene assigned.
- D-glucose [periplasm] + H+ [periplasm] => D-glucose [cytosol] + H+ [cytosol]. D-glucose transport in via proton symport, periplasmatic, no gene assigned.
- L-glutamine [extracellular space] <=> L-glutamine [periplasm]. L-glutamine diffusion extracellular to periplasm, no gene assigned.
- ATP [cytosol] + L-glutamine [periplasm] + H2O [cytosol] => ADP [cytosol] + L-glutamine [cytosol] + H+ [cytosol] + phosphate [cytosol]. L-glutamine transport via ABC system, periplasmatic (EC 3.6.3.21), no gene assigned.
- L-glutamine [periplasm] + H+ [periplasm] <=> L-glutamine [cytosol] + H+ [cytosol]. L-glutamine reversible transport via proton symport, periplasmatic, no gene assigned.
- Galantamine Glucuronide [extracellular space] <=> Galantamine Glucuronide [periplasm]. Galantamine Glucuronide diffusion extracellular to periplasm, no gene assigned.
- Galantamine Glucuronide [periplasm] + H+ [periplasm] => Galantamine Glucuronide [cytosol] + H+ [cytosol]. Glucuronate transport in via proton symport Galantamine Glucuronide, periplasmatic, no gene assigned.
- Galantamine [cytosol] => Galantamine [periplasm]. beta-glucuronidase reaction product export Galantamine, periplasmatic, no gene assigned.
- Galantamine [extracellular space] <=> Galantamine [periplasm]. Galantamine diffusion extracellular to periplasm, no gene assigned.
- L-glutamate [extracellular space] <=> L-glutamate [periplasm]. L-glutamate diffusion extracellular to periplasm, no gene assigned.
- ATP [cytosol] + L-glutamate [periplasm] + H2O [cytosol] => ADP [cytosol] + L-glutamate [cytosol] + H+ [cytosol] + phosphate [cytosol]. L-glutamate transport via ABC system, periplasmatic (EC 3.6.3.21), no gene assigned.
- L-glutamate [periplasm] + H+ [periplasm] => L-glutamate [cytosol] + H+ [cytosol]. L-glutamate transport in via proton symport, periplasmatic, no gene assigned.
- L-glutamate [periplasm] + Sodium [periplasm] => L-glutamate [cytosol] + Sodium [cytosol]. Major Facilitator (Mfs) Tcdb:2.A.18.6.3, periplasmatic, no gene assigned.
- Glycyl-L-asparagine [extracellular space] <=> Glycyl-L-asparagine [periplasm]. Glycyl-L-asparagine diffusion extracellular to periplasm, no gene assigned.
- ATP [cytosol] + Glycyl-L-asparagine [periplasm] + H2O [cytosol] => ADP [cytosol] + Glycyl-L-asparagine [cytosol] + H+ [cytosol] + phosphate [cytosol]. Glycyl-L-asparagine transport via ABC system, periplasmatic, no gene assigned.
- Glycyl-L-aspartate [extracellular space] <=> Glycyl-L-aspartate [periplasm]. Glycyl-L-aspartate diffusion extracellular to periplasm, no gene assigned.
- ATP [cytosol] + Glycyl-L-aspartate [periplasm] + H2O [cytosol] => ADP [cytosol] + Glycyl-L-aspartate [cytosol] + H+ [cytosol] + phosphate [cytosol]. Glycyl-L-aspartate transport via ABC system, periplasmatic, no gene assigned.

Subsystem: Transport, periplasmatic